One subsystem of Path2Models BMID000000142703, a genome-scale metabolic model of Psychroflexus torquis (strain ATCC 700755 / ACAM 623): 19 reactions and 4 genes.
The model assigns no subsystems; reactions are grouped by the KEGG pathway of their KEGG reaction, so a group may be only a fragment of its pathway. Arrows are two-way because the pipeline did not curate directions.

1. alpha-cryptoxanthin,NADH:oxygen 3-oxidoreductase, EC 1.14.13.129
   H2O + lutein + NAD(+) ⇌ H(+) + NADH(2-) + alpha-cryptoxanthin + dioxygen  (intracellular)
   Genes: P700755_000614

2. echinenone,NADH:oxygen 3'-oxidoreductase, EC 1.14.13.129
   H2O + 3'-hydroxyechinenone + NAD(+) ⇌ H(+) + NADH(2-) + echinenone + dioxygen  (intracellular)
   Genes: P700755_000614

3. echinenone,NADH:oxygen 3-oxidoreductase, EC 1.14.13.129
   H2O + 3-hydroxyechinenone + NAD(+) ⇌ H(+) + NADH(2-) + echinenone + dioxygen  (intracellular)
   Genes: P700755_000614

4. canthaxanthin,NADH:oxygen 3-oxidoreductase, EC 1.14.13.129
   H2O + adonirubin + NAD(+) ⇌ H(+) + NADH(2-) + canthaxanthin + dioxygen  (intracellular)
   Genes: P700755_000614

5. phoenicoxanthin,NADH:oxygen 3'-oxidoreductase, EC 1.14.13.129
   H2O + astaxanthin + NAD(+) ⇌ H(+) + NADH(2-) + adonirubin + dioxygen  (intracellular)
   Genes: P700755_000614

6. 3'-hydroxyechinenone,NADH:oxygen 3-oxidoreductase, EC 1.14.13.129
   H2O + adonixanthin + NAD(+) ⇌ H(+) + NADH(2-) + 3'-hydroxyechinenone + dioxygen  (intracellular)
   Genes: P700755_000614

7. 3-hydroxyechinenone,NADH:oxygen 3'-oxidoreductase, EC 1.14.13.129
   H2O + adonixanthin + NAD(+) ⇌ H(+) + NADH(2-) + dioxygen + 3-hydroxyechinenone  (intracellular)
   Genes: P700755_000614

8. beta-cryptoxanthin,NADH:oxygen 3'-oxidoreductase, EC 1.14.13.129
   H2O + zeaxanthin + NAD(+) ⇌ H(+) + NADH(2-) + beta-cryptoxanthin + dioxygen  (intracellular)
   Genes: P700755_000614

9. beta-carotene,NADH:oxygen 3-oxidoreductase, EC 1.14.13.129
   beta-cryptoxanthin + H2O + NAD(+) ⇌ H(+) + NADH(2-) + dioxygen + all-trans-beta-carotene  (intracellular)
   Genes: P700755_000614

10. carotenoid beta-end group lyase (decyclizing), EC 5.5.1.19
   all-trans-beta-carotene ⇌ gamma-carotene  (intracellular)
   Genes: P700755_000617 or P700755_001416

11. carotenoid beta-end group lyase (decyclizing), EC 5.5.1.19
   lycopene ⇌ gamma-carotene  (intracellular)
   Genes: P700755_000617 or P700755_001416

12. alpha-carotene,NADH:oxygen 3-oxidoreductase, EC 1.14.13.129
   H2O + NAD(+) + zeinoxanthin ⇌ H(+) + NADH(2-) + alpha-carotene + dioxygen  (intracellular)
   Genes: P700755_000614

13. carotenoid beta-end group lyase (decyclizing), EC 5.5.1.-, 5.5.1.19
   delta-carotene ⇌ alpha-carotene  (intracellular)
   Genes: P700755_000617 or P700755_001416

14. Neurosporene, hydrogen-donor:oxygen oxidoreductase, EC 1.3.5.6, 1.3.99.26, 1.3.99.30, 1.3.99.31
   2 H2O + lycopene + an oxidized electron acceptor ⇌ AH2 + dioxygen + neurosporene  (intracellular)
   Genes: P700755_000612

15. 15-cis-phytoene:acceptor oxidoreductase, EC 1.3.99.-, 1.3.99.28, 1.3.99.29, 1.3.99.30, 1.3.99.31
   15-cis-phytoene + an oxidized electron acceptor ⇌ all-trans-phytofluene + AH2  (intracellular)
   Genes: P700755_000612

16. 15-cis-phytoene:acceptor oxidoreductase, EC 1.3.5.5, 1.3.99.-, 1.3.99.28, 1.3.99.29, 1.3.99.30, 1.3.99.31
   all-trans-zeta-carotene + AH2 ⇌ all-trans-phytofluene + an oxidized electron acceptor  (intracellular)
   Genes: P700755_000612

17. zeta-Carotene, hydrogen-donor:oxygen oxidoreductase, EC 1.3.5.6, 1.3.99.26, 1.3.99.28, 1.3.99.30, 1.3.99.31
   2 H2O + an oxidized electron acceptor + neurosporene ⇌ all-trans-zeta-carotene + AH2 + dioxygen  (intracellular)
   Genes: P700755_000612

18. carotenoid beta-end group lyase (decyclizing), EC 5.5.1.-, 5.5.1.19
   neurosporene ⇌ beta-zeacarotene  (intracellular)
   Genes: P700755_000617 or P700755_001416

19. carotenoid beta-end group lyase (decyclizing), EC 5.5.1.19
   beta-zeacarotene ⇌ 7,8-Dihydro-beta-carotene  (intracellular)
   Genes: P700755_000617 or P700755_001416

Genes: P700755_000617, P700755_001416, P700755_000614, P700755_000612

Subsystem: Carotenoid biosynthesis